A KEGG organism pathway
Organism: Streptomyces sp. CCM_MD2014 (Prokaryotes > Bacteria > Actinomycetota > Streptomyces) (part 1 of 2)
Derived from the reference map by orthology, which does not show that the pathway is active here.

[Reaction sequence 1]
1) beta-D-Glucose 6-phosphate <=> D-Glucono-1,5-lactone 6-phosphate. beta-D-Glucose 6-phosphate + NADP+ <=> D-Glucono-1,5-lactone 6-phosphate + NADPH + H+ (R02736, EC 1.1.1.363, 1.1.1.49). Catalysed by glucose-6-phosphate 1-dehydrogenase: NI25_05075, NI25_29510. Alternatively: beta-D-Glucose 6-phosphate + NAD+ <=> D-Glucono-1,5-lactone 6-phosphate + NADH + H+ (R10907, EC 1.1.1.363). Catalysed by glucose-6-phosphate 1-dehydrogenase: NI25_05075, NI25_29510.
2) D-Glucono-1,5-lactone 6-phosphate <=> 6-Phospho-D-gluconate. D-Glucono-1,5-lactone 6-phosphate + H2O <=> 6-Phospho-D-gluconate (R02035, EC 3.1.1.31). Catalysed by 6-phosphogluconolactonase: NI25_29500; 6-phosphogluconolactonase: NI25_02640.
3) 6-Phospho-D-gluconate <=> D-Ribulose 5-phosphate. 6-Phospho-D-gluconate + NADP+ <=> D-Ribulose 5-phosphate + CO2 + NADPH + H+ (R01528, EC 1.1.1.44). Catalysed by 6-phosphogluconate dehydrogenase: NI25_03420, NI25_05090, NI25_19195. Alternatively: 6-Phospho-D-gluconate + NAD+ <=> D-Ribulose 5-phosphate + CO2 + NADH + H+ (R10221, EC 1.1.1.343). Catalysed by 6-phosphogluconate dehydrogenase: NI25_03420, NI25_05090, NI25_19195.
4) D-Ribulose 5-phosphate <=> D-Xylulose 5-phosphate (R01529, EC 5.1.3.1). Catalysed by ribulose-phosphate 3-epimerase: NI25_31885.
5) From the product of step 3: D-Ribulose 5-phosphate <=> D-Ribose 5-phosphate. D-Ribose 5-phosphate <=> D-Ribulose 5-phosphate (R01056, EC 5.3.1.6). Catalysed by ribose 5-phosphate isomerase B: NI25_01450, NI25_25845, NI25_33130.
6) D-Ribose 5-phosphate + D-Xylulose 5-phosphate <=> Sedoheptulose 7-phosphate + D-Glyceraldehyde 3-phosphate. Sedoheptulose 7-phosphate + D-Glyceraldehyde 3-phosphate <=> D-Ribose 5-phosphate + D-Xylulose 5-phosphate (R01641, EC 2.2.1.1). Catalysed by transketolase: NI25_05065, NI25_05910, NI25_24475, NI25_29520.
7) Sedoheptulose 7-phosphate + D-Glyceraldehyde 3-phosphate <=> D-Erythrose 4-phosphate + D-Fructose 6-phosphate (R08575, EC 2.2.1.2). Catalysed by transaldolase: NI25_05070, NI25_29515.
8) D-Erythrose 4-phosphate + D-Xylulose 5-phosphate <=> D-Fructose 6-phosphate + D-Glyceraldehyde 3-phosphate. D-Fructose 6-phosphate + D-Glyceraldehyde 3-phosphate <=> D-Erythrose 4-phosphate + D-Xylulose 5-phosphate (R01067, EC 2.2.1.1). Catalysed by transketolase: NI25_05065, NI25_05910, NI25_24475, NI25_29520.
9) D-Fructose 6-phosphate <=> alpha-D-Glucose 6-phosphate. alpha-D-Glucose 6-phosphate <=> D-Fructose 6-phosphate (R13199, EC 5.3.1.9). Catalysed by glucose-6-phosphate isomerase: NI25_05085, NI25_29455.
10) alpha-D-Glucose 6-phosphate <=> beta-D-Glucose 6-phosphate (R02739, EC 5.3.1.9). Catalysed by glucose-6-phosphate isomerase: NI25_05085, NI25_29455.

[Reaction sequence 2]
1) L-Aspartate <=> 4-Phospho-L-aspartate. ATP + L-Aspartate <=> ADP + 4-Phospho-L-aspartate (R00480, EC 2.7.2.4). Catalysed by aspartate kinase: NI25_17710.
2) 4-Phospho-L-aspartate <=> L-Aspartate 4-semialdehyde. L-Aspartate 4-semialdehyde + Orthophosphate + NADP+ <=> 4-Phospho-L-aspartate + NADPH + H+ (R02291, EC 1.2.1.11). Catalysed by aspartate-semialdehyde dehydrogenase: NI25_17705, NI25_25785.
3) L-Aspartate 4-semialdehyde <=> L-2,4-Diaminobutanoate. L-Glutamate + L-Aspartate 4-semialdehyde <=> 2-Oxoglutarate + L-2,4-Diaminobutanoate (R06977, EC 2.6.1.76). Catalysed by diaminobutyrate-2-oxoglutarate transaminase: NI25_10225, NI25_29885.
4) L-2,4-Diaminobutanoate <=> N(gamma)-Acetyldiaminobutyrate. L-2,4-Diaminobutanoate + Acetyl-CoA <=> N(gamma)-Acetyldiaminobutyrate + CoA (R06978, EC 2.3.1.178). Catalysed by L-2,4-diaminobutyric acid acetyltransferase: NI25_29890.
5) N(gamma)-Acetyldiaminobutyrate <=> Ectoine. N(gamma)-Acetyldiaminobutyrate <=> H2O + Ectoine (R06979, EC 4.2.1.108). Catalysed by L-ectoine synthase: ectC (NI25_29880).

[Reaction sequence 3]
1) Sulfate <=> Adenylyl sulfate. ATP + Sulfate <=> Diphosphate + Adenylyl sulfate (R00529, EC 2.7.7.4). Catalysed by sulfate adenylyltransferase subunit 1: NI25_08875; sulfate adenylyltransferase subunit 2: NI25_08870.
2) Adenylyl sulfate <=> 3'-Phosphoadenylyl sulfate. ATP + Adenylyl sulfate <=> ADP + 3'-Phosphoadenylyl sulfate (R00509, EC 2.7.1.25). Catalysed by adenylylsulfate kinase: NI25_08865.
3) 3'-Phosphoadenylyl sulfate <=> Sulfite. Thioredoxin + 3'-Phosphoadenylyl sulfate <=> Thioredoxin disulfide + Sulfite + Adenosine 3',5'-bisphosphate (R02021, EC 1.8.4.8). Catalysed by phosphoadenosine phosphosulfate reductase: NI25_08860.
4) Sulfite <=> Hydrogen sulfide. Hydrogen sulfide + 6 Oxidized ferredoxin + 3 H2O <=> Sulfite + 6 Reduced ferredoxin + 6 H+ (R00859, EC 1.8.7.1). Catalysed by sulfite reductase (ferredoxin): NI25_08850.

[Reaction sequence 4]
1) Nitrate <=> Nitrite. Nitrite + Acceptor + H2O <=> Nitrate + Reduced acceptor (R00798, EC 1.7.99.-). Catalysed by assimilatory nitrate reductase electron transfer subunit: NI25_26590; nitrate reductase / nitrite oxidoreductase, alpha subunit: NI25_05720, NI25_14190; nitrate reductase / nitrite oxidoreductase, beta subunit: narY (NI25_05725), narY (NI25_14185); nitrate reductase gamma subunit: NI25_05735, NI25_14175. Alternatively: Nitrate + Hydroquinone <=> Nitrite + Quinone + H2O (R09497, EC 1.7.5.1). Catalysed by nitrate reductase / nitrite oxidoreductase, alpha subunit: NI25_05720, NI25_14190; nitrate reductase / nitrite oxidoreductase, beta subunit: narY; nitrate reductase gamma subunit: NI25_05735, NI25_14175.
2) Nitrite <=> Ammonia. Ammonia + 3 NAD+ + 2 H2O <=> Nitrite + 3 NADH + 3 H+ (R00787, EC 1.7.1.15). Catalysed by nitrite reductase (NADH) large subunit: NI25_26585; nitrite reductase (NADH) small subunit: NI25_26580.

[Reaction sequence 5]
1) Acetyl-CoA <=> Acetyl phosphate. Acetyl-CoA + Orthophosphate <=> CoA + Acetyl phosphate (R00230, EC 2.3.1.8). Catalysed by phosphate acetyltransferase: NI25_12130.
2) Acetyl phosphate <=> Acetate. ATP + Acetate <=> ADP + Acetyl phosphate (R00315, EC 2.7.2.1). Catalysed by acetate kinase: NI25_12135.

[Reaction sequence 6]
1) Phosphoenolpyruvate + CO2 <=> Oxaloacetate. Orthophosphate + Oxaloacetate <=> H2O + Phosphoenolpyruvate + CO2 (R00345, EC 4.1.1.31). Catalysed by phosphoenolpyruvate carboxylase: NI25_23155.
2) Oxaloacetate <=> (S)-Malate. (S)-Malate + NAD+ <=> Oxaloacetate + NADH + H+ (R00342, EC 1.1.1.37). Catalysed by malate dehydrogenase: NI25_14820.

[Reaction sequence 7 (genes listed for only part of it)]
1) Acetyl-CoA <=> Pyruvate. 2 Reduced ferredoxin + Acetyl-CoA + CO2 + 2 H+ <=> 2 Oxidized ferredoxin + Pyruvate + CoA (R01196, EC 1.2.7.11). Catalysed by 2-oxoglutarate/2-oxoacid ferredoxin oxidoreductase subunit alpha: NI25_15990; 2-oxoglutarate/2-oxoacid ferredoxin oxidoreductase subunit beta: NI25_15995.
2) Pyruvate <=> Phosphoenolpyruvate. ATP + Pyruvate + Orthophosphate <=> AMP + Phosphoenolpyruvate + Diphosphate (R00206, EC 2.7.9.1). Catalysed by pyruvate, orthophosphate dikinase: NI25_03715, NI25_26560.
3) Phosphoenolpyruvate <=> Oxaloacetate. Reaction R00345 (NI25_23155), as in step 1 of reaction sequence 6.
- Alternative to steps 2-3: Pyruvate <=> Oxaloacetate. ATP + Pyruvate + HCO3- <=> ADP + Orthophosphate + Oxaloacetate (R00344, EC 6.4.1.1). Catalysed by pyruvate carboxylase: NI25_01285.
4) Oxaloacetate <=> (S)-Malate. Reaction R00342 (NI25_14820), as in step 2 of reaction sequence 6.
5) (S)-Malate <=> Fumarate. (S)-Malate <=> Fumarate + H2O (R01082, EC 4.2.1.2). Catalysed by fumarate hydratase, class I: NI25_13795; fumarate hydratase, class II: aspA (NI25_13805).
6) Fumarate <=> Succinate. Quinone + Succinate <=> Hydroquinone + Fumarate (R02164, EC 1.3.5.1). Catalysed by succinate dehydrogenase flavoprotein subunit: sdhA (NI25_03205), sdhA (NI25_13630), NI25_14670; succinate dehydrogenase iron-sulfur subunit: NI25_03200, NI25_13635, NI25_14675; succinate dehydrogenase cytochrome b subunit: NI25_03210, NI25_14660; succinate dehydrogenase membrane anchor subunit: NI25_14665.
7) Succinate <=> Succinyl-CoA. ATP + Succinate + CoA <=> ADP + Orthophosphate + Succinyl-CoA (R00405, EC 6.2.1.5). Catalysed by succinyl-CoA synthetase alpha subunit: NI25_05470, NI25_14885; succinyl-CoA synthetase beta subunit: NI25_05475, NI25_14890.
8) Succinyl-CoA <=> 2-Oxoglutarate. 2 Reduced ferredoxin + Succinyl-CoA + CO2 + 2 H+ <=> 2 Oxidized ferredoxin + 2-Oxoglutarate + CoA (R01197, EC 1.2.7.11, 1.2.7.3). Catalysed by 2-oxoglutarate/2-oxoacid ferredoxin oxidoreductase subunit alpha: NI25_15990; 2-oxoglutarate/2-oxoacid ferredoxin oxidoreductase subunit beta: NI25_15995.
9) 2-Oxoglutarate <=> Isocitrate. Isocitrate + NADP+ <=> 2-Oxoglutarate + CO2 + NADPH + H+ (R00267, EC 1.1.1.42). Catalysed by isocitrate dehydrogenase: NI25_04180.
10) Isocitrate <=> cis-Aconitate. Isocitrate <=> cis-Aconitate + H2O (R01900, EC 4.2.1.3). Catalysed by aconitate hydratase: acnA (NI25_09355).
11) cis-Aconitate <=> Citrate. Citrate <=> cis-Aconitate + H2O (R01325, EC 4.2.1.3). Catalysed by aconitate hydratase: acnA.
12) Citrate <=> (3S)-Citryl-CoA. Reaction R01322. No gene is listed for this step.
13) (3S)-Citryl-CoA <=> Oxaloacetate + Acetyl-CoA. Reaction R00354. No gene is listed for this step.

[Reaction sequence 8 (genes listed for only part of it)]
1) CO2 + D-Ribulose 1,5-bisphosphate <=> 3-Phospho-D-glycerate. Reaction R00024. No gene is listed for this step.
2) 3-Phospho-D-glycerate <=> 3-Phospho-D-glyceroyl phosphate. ATP + 3-Phospho-D-glycerate <=> ADP + 3-Phospho-D-glyceroyl phosphate (R01512, EC 2.7.2.3). Catalysed by phosphoglycerate kinase: pgk (NI25_29435).
3) 3-Phospho-D-glyceroyl phosphate <=> D-Glyceraldehyde 3-phosphate. D-Glyceraldehyde 3-phosphate + Orthophosphate + NAD+ <=> 3-Phospho-D-glyceroyl phosphate + NADH + H+ (R01061, EC 1.2.1.12). Catalysed by glyceraldehyde 3-phosphate dehydrogenase (phosphorylating): NI25_29430, NI25_34240, NI25_35775.
4) D-Glyceraldehyde 3-phosphate <=> Glycerone phosphate (R01015, EC 5.3.1.1). Catalysed by triosephosphate isomerase (TIM): NI25_01445, NI25_29440.
5) D-Glyceraldehyde 3-phosphate + Glycerone phosphate <=> D-Fructose 1,6-bisphosphate. D-Fructose 1,6-bisphosphate <=> Glycerone phosphate + D-Glyceraldehyde 3-phosphate (R01068, EC 4.1.2.13). Catalysed by fructose-bisphosphate aldolase, class II: NI25_17915, NI25_33965.
6) D-Fructose 1,6-bisphosphate <=> D-Fructose 6-phosphate. D-Fructose 1,6-bisphosphate + H2O <=> D-Fructose 6-phosphate + Orthophosphate (R00762, EC 3.1.3.11). Catalysed by fructose-1,6-bisphosphatase II: NI25_13780.
7) D-Fructose 6-phosphate + D-Glyceraldehyde 3-phosphate <=> D-Erythrose 4-phosphate + D-Xylulose 5-phosphate. Reaction R01067 (NI25_05065, NI25_05910, NI25_24475, NI25_29520), as in step 8 of reaction sequence 1.
8) D-Erythrose 4-phosphate + Glycerone phosphate <=> Sedoheptulose 1,7-bisphosphate. Sedoheptulose 1,7-bisphosphate <=> Glycerone phosphate + D-Erythrose 4-phosphate (R01829, EC 4.1.2.13). Catalysed by fructose-bisphosphate aldolase, class II: NI25_17915, NI25_33965.
9) From the product of step 7: D-Erythrose 4-phosphate + D-Fructose 6-phosphate <=> Sedoheptulose 7-phosphate + D-Glyceraldehyde 3-phosphate. Reaction R08575 (NI25_05070, NI25_29515), as in step 7 of reaction sequence 1.
10) From the product of step 8: Sedoheptulose 1,7-bisphosphate <=> Sedoheptulose 7-phosphate. Reaction R01845. No gene is listed for this step.
11) Sedoheptulose 7-phosphate + D-Glyceraldehyde 3-phosphate <=> D-Ribose 5-phosphate + D-Xylulose 5-phosphate. Reaction R01641 (NI25_05065, NI25_05910, NI25_24475, NI25_29520), as in step 6 of reaction sequence 1.
12) D-Ribose 5-phosphate <=> D-Ribulose 5-phosphate. Reaction R01056 (NI25_01450, NI25_25845, NI25_33130), as in step 5 of reaction sequence 1.
13) From the product of step 11: D-Xylulose 5-phosphate <=> D-Ribulose 5-phosphate. Reaction R01529 (NI25_31885), as in step 4 of reaction sequence 1.
14) D-Ribulose 5-phosphate <=> D-Ribulose 1,5-bisphosphate. Reaction R01523. No gene is listed for this step.

[Reaction sequence 9 (genes listed for only part of it)]
1) L-Lysine <=> 5-Aminopentanamide. L-Lysine + Oxygen <=> 5-Aminopentanamide + CO2 + H2O (R00449, EC 1.13.12.2). Catalysed by lysine 2-monooxygenase: NI25_31935.
2) 5-Aminopentanamide <=> 5-Aminopentanoate. 5-Aminopentanamide + H2O <=> 5-Aminopentanoate + Ammonia (R02273, EC 3.5.1.30). Catalysed by 5-aminopentanamidase: NI25_31930.
3) 5-Aminopentanoate <=> 5-Oxopentanoate. 5-Aminopentanoate + 2-Oxoglutarate <=> 5-Oxopentanoate + L-Glutamate (R02274, EC 2.6.1.48). Catalysed by 4-aminobutyrate aminotransferase / (S)-3-amino-2-methylpropionate transaminase / 5-aminovalerate transaminase: NI25_10895.
4) 5-Oxopentanoate <=> Glutarate. 5-Oxopentanoate + NAD+ + H2O <=> Glutarate + NADH + H+ (R02401, EC 1.2.1.20). Catalysed by succinate-semialdehyde dehydrogenase / glutarate-semialdehyde dehydrogenase: gabD2 (NI25_15020), NI25_33230, NI25_34170.
5) Glutarate + 2-Oxoglutarate <=> (S)-2-Hydroxyglutarate + Succinate. Reaction R12216. No gene is listed for this step.
6) (S)-2-Hydroxyglutarate <=> 2-Oxoglutarate. (S)-2-Hydroxyglutarate + Quinone <=> 2-Oxoglutarate + Hydroquinone (R12217, EC 1.1.5.13). Catalysed by (S)-2-hydroxyglutarate dehydrogenase: NI25_20920.
7) From the product of step 4: Glutarate <=> Glutaryl-CoA. Reaction R13035. No gene is listed for this step.
8) Glutaryl-CoA <=> Crotonoyl-CoA. Glutaryl-CoA + Electron-transferring flavoprotein <=> Crotonoyl-CoA + Reduced electron-transferring flavoprotein + CO2 (R02488, EC 1.3.8.6). Catalysed by glutaryl-CoA dehydrogenase: NI25_30470.
9) Crotonoyl-CoA <=> (S)-3-Hydroxybutanoyl-CoA. (S)-3-Hydroxybutanoyl-CoA <=> Crotonoyl-CoA + H2O (R03026, EC 4.2.1.17). Catalysed by enoyl-CoA hydratase: NI25_11930; 3-hydroxyacyl-CoA dehydrogenase / enoyl-CoA hydratase / 3-hydroxybutyryl-CoA epimerase: NI25_04755.
10) (S)-3-Hydroxybutanoyl-CoA <=> Acetoacetyl-CoA. (S)-3-Hydroxybutanoyl-CoA + NAD+ <=> Acetoacetyl-CoA + NADH + H+ (R01975, EC 1.1.1.35). Catalysed by 3-hydroxyacyl-CoA dehydrogenase / enoyl-CoA hydratase / 3-hydroxybutyryl-CoA epimerase: NI25_04755.
11) Acetoacetyl-CoA <=> Acetyl-CoA. 2 Acetyl-CoA <=> CoA + Acetoacetyl-CoA (R00238, EC 2.3.1.16, 2.3.1.9). Catalysed by acetyl-CoA C-acetyltransferase: NI25_04760, NI25_12240, NI25_16370, NI25_23380; acetyl-CoA acyltransferase: NI25_09245.

[Reaction sequence 10 (genes listed for only part of it)]
1) Phenylacetic acid <=> Phenylacetyl-CoA. ATP + Phenylacetic acid + CoA <=> AMP + Diphosphate + Phenylacetyl-CoA (R02539, EC 6.2.1.30). Catalysed by phenylacetate-CoA ligase: NI25_35645.
2) Phenylacetyl-CoA <=> 2-(1,2-Epoxy-1,2-dihydrophenyl)acetyl-CoA. Phenylacetyl-CoA + Oxygen + NADPH + H+ <=> 2-(1,2-Epoxy-1,2-dihydrophenyl)acetyl-CoA + H2O + NADP+ (R09838, EC 1.14.13.149). Catalysed by ring-1,2-phenylacetyl-CoA epoxidase subunit PaaA: NI25_35655; ring-1,2-phenylacetyl-CoA epoxidase subunit PaaB: NI25_35660; ring-1,2-phenylacetyl-CoA epoxidase subunit PaaC: NI25_35665; ring-1,2-phenylacetyl-CoA epoxidase subunit PaaD: NI25_35670; ring-1,2-phenylacetyl-CoA epoxidase subunit PaaE: NI25_35675.
3) 2-(1,2-Epoxy-1,2-dihydrophenyl)acetyl-CoA <=> 2-Oxepin-2(3H)-ylideneacetyl-CoA (R09837, EC 5.3.3.18). Catalysed by 2-(1,2-epoxy-1,2-dihydrophenyl)acetyl-CoA isomerase: NI25_13445.
4) 2-Oxepin-2(3H)-ylideneacetyl-CoA <=> 3-Oxo-5,6-dehydrosuberyl-CoA semialdehyde. Reaction R09836. No gene is listed for this step.
5) 3-Oxo-5,6-dehydrosuberyl-CoA semialdehyde <=> 3-Oxo-5,6-dehydrosuberyl-CoA. Reaction R09820. No gene is listed for this step.
6) 3-Oxo-5,6-dehydrosuberyl-CoA <=> 5-Carboxy-2-pentenoyl-CoA. 3-Oxo-5,6-dehydrosuberyl-CoA + CoA <=> 5-Carboxy-2-pentenoyl-CoA + Acetyl-CoA (R09839, EC 2.3.1.223). Catalysed by 2-(1,2-epoxy-1,2-dihydrophenyl)acetyl-CoA isomerase: NI25_13445.
7) 5-Carboxy-2-pentenoyl-CoA <=> (3S)-3-Hydroxyadipyl-CoA. 5-Carboxy-2-pentenoyl-CoA + H2O <=> (3S)-3-Hydroxyadipyl-CoA (R06942, EC 4.2.1.17). Catalysed by enoyl-CoA hydratase: NI25_11930; 3-hydroxyacyl-CoA dehydrogenase / enoyl-CoA hydratase / 3-hydroxybutyryl-CoA epimerase: NI25_04755.
8) (3S)-3-Hydroxyadipyl-CoA <=> 3-Oxoadipyl-CoA. (3S)-3-Hydroxyadipyl-CoA + NAD+ <=> 3-Oxoadipyl-CoA + NADH + H+ (R06941, EC 1.1.1.157, 1.1.1.35). Catalysed by 3-hydroxybutyryl-CoA dehydrogenase: NI25_06025, NI25_12310, NI25_18800, NI25_31220; 3-hydroxyacyl-CoA dehydrogenase / enoyl-CoA hydratase / 3-hydroxybutyryl-CoA epimerase: NI25_04755.
9) 3-Oxoadipyl-CoA <=> Succinyl-CoA. Succinyl-CoA + Acetyl-CoA <=> CoA + 3-Oxoadipyl-CoA (R00829, EC 2.3.1.16). Catalysed by acetyl-CoA acyltransferase: NI25_09245.

[Reaction sequence 11]
1) 5-Amino-6-(1-D-ribitylamino)uracil <=> 5-Amino-5-(4-hydroxybenzyl)-6-(D-ribitylimino)-5,6-dihydrouracil. 5-Amino-6-(1-D-ribitylamino)uracil + L-Tyrosine + S-Adenosyl-L-methionine <=> 5-Amino-5-(4-hydroxybenzyl)-6-(D-ribitylimino)-5,6-dihydrouracil + Iminoglycine + L-Methionine + 5'-Deoxyadenosine (R12161, EC 2.5.1.147). Catalysed by FO synthase: fbiC (NI25_22395).
2) 5-Amino-5-(4-hydroxybenzyl)-6-(D-ribitylimino)-5,6-dihydrouracil <=> 7,8-Didemethyl-8-hydroxy-5-deazariboflavin. 5-Amino-5-(4-hydroxybenzyl)-6-(D-ribitylimino)-5,6-dihydrouracil + S-Adenosyl-L-methionine <=> 7,8-Didemethyl-8-hydroxy-5-deazariboflavin + Ammonia + L-Methionine + 5'-Deoxyadenosine (R12162, EC 4.3.1.32). Catalysed by FO synthase: fbiC.
3) New starting compound: (2S)-2-Phospholactate <=> (2S)-Lactyl-2-diphospho-5'-guanosine. (2S)-2-Phospholactate + GTP <=> (2S)-Lactyl-2-diphospho-5'-guanosine + Diphosphate (R09397, EC 2.7.7.68). Catalysed by 2-phospho-L-lactate/phosphoenolpyruvate guanylyltransferase: NI25_11405.
4) (2S)-Lactyl-2-diphospho-5'-guanosine + 7,8-Didemethyl-8-hydroxy-5-deazariboflavin <=> Coenzyme F420-0. 7,8-Didemethyl-8-hydroxy-5-deazariboflavin + (2S)-Lactyl-2-diphospho-5'-guanosine <=> Coenzyme F420-0 + GMP (R09398, EC 2.7.8.28). Catalysed by LPPG:FO 2-phospho-L-lactate transferase: NI25_23610.
5) Coenzyme F420-0 <=> Coenzyme F420-1. Coenzyme F420-0 + GTP + L-Glutamate <=> Coenzyme F420-1 + GDP + Orthophosphate (R09399, EC 6.3.2.31). Catalysed by dehydro coenzyme F420 reductase / coenzyme F420-0:L-glutamate ligase / coenzyme F420-1:gamma-L-glutamate ligase: NI25_23605.
6) Coenzyme F420-1 <=> Coenzyme F420. Coenzyme F420-1 + GTP + L-Glutamate <=> Coenzyme F420 + GDP + Orthophosphate (R09400, EC 6.3.2.34). Catalysed by dehydro coenzyme F420 reductase / coenzyme F420-0:L-glutamate ligase / coenzyme F420-1:gamma-L-glutamate ligase: NI25_23605.

[Reaction sequence 12 (genes listed for only part of it)]
1) p-Xylene <=> 4-Methylbenzyl alcohol. Reaction R05288. No gene is listed for this step.
2) 4-Methylbenzyl alcohol <=> p-Tolualdehyde. 4-Methylbenzyl alcohol + NAD+ <=> p-Tolualdehyde + NADH + H+ (R05282, EC 1.1.1.90). Catalysed by aryl-alcohol dehydrogenase: NI25_06185.
3) p-Tolualdehyde <=> Toluate. p-Tolualdehyde + NADP+ + H2O <=> Toluate + NADPH + H+ (R05289, EC 1.2.1.28). Catalysed by benzaldehyde dehydrogenase (NAD): NI25_35465.
4) New starting compound: o-Xylene <=> 2-Methylbenzyl alcohol. Reaction R05442. No gene is listed for this step.
5) 2-Methylbenzyl alcohol <=> 2-Methylbenzaldehyde. 2-Methylbenzyl alcohol + NAD+ <=> 2-Methylbenzaldehyde + NADH + H+ (R05348, EC 1.1.1.90). Catalysed by aryl-alcohol dehydrogenase: NI25_06185.
6) 2-Methylbenzaldehyde <=> o-Toluate. 2-Methylbenzaldehyde + NADP+ + H2O <=> o-Toluate + NADPH + H+ (R05663, EC 1.2.1.28). Catalysed by benzaldehyde dehydrogenase (NAD): NI25_35465.
7) New starting compound: m-Xylene <=> 3-Methylbenzyl alcohol. Reaction R05443. No gene is listed for this step.
8) 3-Methylbenzyl alcohol <=> 3-Methylbenzaldehyde. 3-Methylbenzyl alcohol + NAD+ <=> 3-Methylbenzaldehyde + NADH + H+ (R05347, EC 1.1.1.90). Catalysed by aryl-alcohol dehydrogenase: NI25_06185.
9) 3-Methylbenzaldehyde <=> m-Methylbenzoate. 3-Methylbenzaldehyde + NADP+ + H2O <=> m-Methylbenzoate + NADPH + H+ (R05664, EC 1.2.1.28). Catalysed by benzaldehyde dehydrogenase (NAD): NI25_35465.

[Reaction sequence 13 (genes listed for only part of it)]
1) L-Lysine <=> Cadaverine. L-Lysine <=> Cadaverine + CO2 (R00462, EC 4.1.1.18). Catalysed by lysine decarboxylase: NI25_24945.
2) Cadaverine <=> 5-Aminopentanal. Cadaverine + 2-Oxoglutarate <=> 5-Aminopentanal + L-Glutamate (R12214, EC 2.6.1.82). Catalysed by putrescine aminotransferase: NI25_07290, NI25_32780.
3) 5-Aminopentanal <=> 5-Aminopentanoate. Reaction R12215. No gene is listed for this step.
4) 5-Aminopentanoate <=> 5-Oxopentanoate. Reaction R02274 (NI25_10895), as in step 3 of reaction sequence 9.
5) 5-Oxopentanoate <=> Glutarate. Reaction R02401 (gabD2, NI25_33230, NI25_34170), as in step 4 of reaction sequence 9.
6) Glutarate + 2-Oxoglutarate <=> (S)-2-Hydroxyglutarate + Succinate. Reaction R12216. No gene is listed for this step.
7) (S)-2-Hydroxyglutarate <=> 2-Oxoglutarate. Reaction R12217 (NI25_20920), as in step 6 of reaction sequence 9.

[Reaction sequence 14 (genes listed for only part of it)]
1) D-Gluconic acid <=> 2-Dehydro-3-deoxy-D-gluconate. Reaction R01538. No gene is listed for this step.
2) 2-Dehydro-3-deoxy-D-gluconate <=> 2-Dehydro-3-deoxy-6-phospho-D-gluconate. ATP + 2-Dehydro-3-deoxy-D-gluconate <=> ADP + 2-Dehydro-3-deoxy-6-phospho-D-gluconate (R01541, EC 2.7.1.45). Catalysed by 2-dehydro-3-deoxygluconokinase: NI25_02935, NI25_14000.
3) 2-Dehydro-3-deoxy-6-phospho-D-gluconate <=> D-Glyceraldehyde 3-phosphate + Pyruvate (R05605, EC 4.1.2.14). Catalysed by 2-dehydro-3-deoxyphosphogluconate aldolase / (4S)-4-hydroxy-2-oxoglutarate aldolase: NI25_02940, NI25_27580.
4) D-Glyceraldehyde 3-phosphate <=> 3-Phospho-D-glyceroyl phosphate. Reaction R01061 (NI25_29430, NI25_34240, NI25_35775), as in step 3 of reaction sequence 8.
5) 3-Phospho-D-glyceroyl phosphate <=> 3-Phospho-D-glycerate. Reaction R01512 (pgk), as in step 2 of reaction sequence 8.

[Reaction sequence 15 (genes listed for only part of it)]
1) Toluene <=> Benzyl alcohol. Reaction R02550. No gene is listed for this step.
2) Benzyl alcohol <=> Benzaldehyde. Benzyl alcohol + NAD+ <=> Benzaldehyde + NADH + H+ (R01763, EC 1.1.1.90). Catalysed by aryl-alcohol dehydrogenase: NI25_06185.
3) Benzaldehyde <=> Benzoate. Benzaldehyde + NAD+ + H2O <=> Benzoate + NADH + H+ (R01419, EC 1.2.1.28). Catalysed by benzaldehyde dehydrogenase (NAD): NI25_35465.

[Further reactions]
- Acetyl-CoA <=> Malonyl-CoA. ATP + Acetyl-CoA + HCO3- <=> ADP + Orthophosphate + Malonyl-CoA (R00742, EC 6.4.1.2). Catalysed by acetyl-CoA/propionyl-CoA/long-chain acyl-CoA carboxylase, biotin carboxylase, biotin carboxyl carrier protein: NI25_14300, NI25_18935.
- 3-Hydroxypropionyl-CoA <=> Propenoyl-CoA. 3-Hydroxypropionyl-CoA <=> Propenoyl-CoA + H2O (R03045, EC 4.2.1.17). Catalysed by enoyl-CoA hydratase: NI25_11930; 3-hydroxyacyl-CoA dehydrogenase / enoyl-CoA hydratase / 3-hydroxybutyryl-CoA epimerase: NI25_04755.
- Propanoyl-CoA <=> (S)-Methylmalonyl-CoA. ATP + Propanoyl-CoA + HCO3- <=> ADP + Orthophosphate + (S)-Methylmalonyl-CoA (R01859, EC 6.4.1.3). Catalysed by acetyl-CoA/propionyl-CoA/long-chain acyl-CoA carboxylase, biotin carboxylase, biotin carboxyl carrier protein: NI25_14300, NI25_18935; propionyl-CoA/long-chain acyl-CoA carboxylase carboxyl transferase subunit: NI25_14280; acyl-CoA carboxylase epsilon subunit: NI25_14285.
- (S)-Methylmalonyl-CoA <=> (R)-Methylmalonyl-CoA. (R)-Methylmalonyl-CoA <=> (S)-Methylmalonyl-CoA (R02765, EC 5.1.99.1). Catalysed by methylmalonyl-CoA/ethylmalonyl-CoA epimerase: NI25_12245.
- (R)-Methylmalonyl-CoA <=> Succinyl-CoA (R00833, EC 5.4.99.2). Catalysed by methylmalonyl-CoA mutase, N-terminal domain: NI25_14605.
- 2-Hydroxymuconate <=> gamma-Oxalocrotonate (R03966, EC 5.3.2.6). Catalysed by 4-oxalocrotonate tautomerase: NI25_15495.
- Acetaldehyde <=> Acetyl-CoA. Acetaldehyde + CoA + NAD+ <=> Acetyl-CoA + NADH + H+ (R00228, EC 1.2.1.10). Catalysed by acetaldehyde dehydrogenase / alcohol dehydrogenase: NI25_03730.
- 2-Hydroxy-5-methyl-cis,cis-muconate <=> 2-Oxo-5-methyl-cis-muconate (R05389, EC 5.3.2.6). Catalysed by 4-oxalocrotonate tautomerase: NI25_15495.
- (2S)-Ethylmalonyl-CoA <=> (2R)-Ethylmalonyl-CoA (R09979, EC 5.1.99.1). Catalysed by methylmalonyl-CoA/ethylmalonyl-CoA epimerase: NI25_12245.
- (2R)-Ethylmalonyl-CoA <=> (2S)-Methylsuccinyl-CoA (R09292, EC 5.4.99.63). Catalysed by ethylmalonyl-CoA mutase: NI25_06040.
- Oxaloacetate + Acetyl-CoA <=> Citrate. Citrate + CoA <=> Acetyl-CoA + H2O + Oxaloacetate (R00351, EC 2.3.3.1). Catalysed by citrate synthase: NI25_10035, NI25_10040, NI25_22200, NI25_25265.
- Isocitrate <=> Oxalosuccinate. Isocitrate + NADP+ <=> Oxalosuccinate + NADPH + H+ (R01899, EC 1.1.1.42). Catalysed by isocitrate dehydrogenase: NI25_04180.
- Oxalosuccinate <=> 2-Oxoglutarate. Oxalosuccinate <=> 2-Oxoglutarate + CO2 (R00268, EC 1.1.1.42). Catalysed by isocitrate dehydrogenase: NI25_04180.
- 2-Oxoglutarate <=> L-Glutamate. L-Glutamate + NADP+ + H2O <=> 2-Oxoglutarate + Ammonia + NADPH + H+ (R00248, EC 1.4.1.13, 1.4.1.4). Catalysed by glutamate dehydrogenase (NADP+): NI25_15490; glutamate synthase (NADPH) large chain: NI25_29035; glutamate synthase (NADPH) small chain: gltD (NI25_29040).
- Glycine <=> L-Serine. 5,10-Methylenetetrahydrofolate + Glycine + H2O <=> Tetrahydrofolate + L-Serine (R00945, EC 2.1.2.1). Catalysed by glycine hydroxymethyltransferase: NI25_11880, NI25_12415, NI25_14760.
- D-Glycerate <=> 2-Phospho-D-glycerate. D-Glycerate + ATP <=> 2-Phospho-D-glycerate + ADP (R08572, EC 2.7.1.165). Catalysed by glycerate 2-kinase: NI25_06070, NI25_28450.
- 2-Phospho-D-glycerate <=> Phosphoenolpyruvate. 2-Phospho-D-glycerate <=> Phosphoenolpyruvate + H2O (R00658, EC 4.2.1.11). Catalysed by enolase 1/2/3: eno (NI25_23310).
- trans-Cinnamate <=> cis-3-(3-Carboxyethenyl)-3,5-cyclohexadiene-1,2-diol. trans-Cinnamate + Oxygen + NADH + H+ <=> cis-3-(3-Carboxyethenyl)-3,5-cyclohexadiene-1,2-diol + NAD+ (R06783, EC 1.14.12.19). Catalysed by 3-phenylpropionate/trans-cinnamate dioxygenase ferredoxin reductase component: NI25_26655, NI25_28645, NI25_36285; 3-phenylpropionate/trans-cinnamate dioxygenase ferredoxin component: NI25_29580.
- trans-3-Hydroxycinnamate <=> trans-2,3-Dihydroxycinnamate. trans-3-Hydroxycinnamate + Oxygen + NADH + H+ <=> trans-2,3-Dihydroxycinnamate + H2O + NAD+ (R06787, EC 1.14.13.127). Catalysed by 3-(3-hydroxy-phenyl)propionate hydroxylase: NI25_10355.
- Acetate <=> Acetyl-CoA. ATP + Acetate + CoA <=> AMP + Diphosphate + Acetyl-CoA (R00235, EC 6.2.1.1). Catalysed by acetyl-CoA synthetase: NI25_08355, NI25_17425.
- 10-Formyltetrahydrofolate <=> 5,10-Methenyltetrahydrofolate. 5,10-Methenyltetrahydrofolate + H2O <=> 10-Formyltetrahydrofolate + H+ (R01655, EC 3.5.4.9). Catalysed by methylenetetrahydrofolate dehydrogenase (NADP+) / methenyltetrahydrofolate cyclohydrolase: NI25_14835.
- 5,10-Methenyltetrahydrofolate <=> 5,10-Methylenetetrahydrofolate. 5,10-Methylenetetrahydrofolate + NADP+ <=> 5,10-Methenyltetrahydrofolate + NADPH (R01220, EC 1.5.1.5). Catalysed by methylenetetrahydrofolate dehydrogenase (NADP+) / methenyltetrahydrofolate cyclohydrolase: NI25_14835.
- 5,10-Methylenetetrahydrofolate <=> 5-Methyltetrahydrofolate. 5-Methyltetrahydrofolate + NAD+ <=> 5,10-Methylenetetrahydrofolate + NADH + H+ (R07168, EC 1.5.1.54). Catalysed by methylenetetrahydrofolate reductase (NADH): NI25_28660.
- Maleic acid <=> Fumarate (R01087, EC 5.2.1.1). Catalysed by maleate isomerase: NI25_24670.
- (2R)-3-Sulfolactate <=> 3-Sulfopyruvate. (2R)-3-Sulfolactate + NAD+ <=> 3-Sulfopyruvate + NADH + H+ (R07136, EC 1.1.1.37). Catalysed by malate dehydrogenase: NI25_14820.
- D-Galactonate <=> 2-Dehydro-3-deoxy-D-galactonate. D-Galactonate <=> 2-Dehydro-3-deoxy-D-galactonate + H2O (R03033, EC 4.2.1.6). Catalysed by galactonate dehydratase: NI25_27090.
- 5-Carboxymethyl-2-hydroxymuconate <=> 5-Carboxy-2-oxohept-3-enedioate (R04379, EC 5.3.3.10). Catalysed by 5-carboxymethyl-2-hydroxymuconate isomerase: NI25_28055.
- 3-Oxopropanoate <=> Acetyl-CoA. 3-Oxopropanoate + CoA + NAD+ <=> Acetyl-CoA + CO2 + NADH + H+ (R00705, EC 1.2.1.18, 1.2.1.27). Catalysed by malonate-semialdehyde dehydrogenase (acetylating) / methylmalonate-semialdehyde dehydrogenase: NI25_25295.
- 3-Oxopropanoate <=> Acetyl-CoA. 3-Oxopropanoate + CoA + NADP+ <=> Acetyl-CoA + CO2 + NADPH + H+ (R00706, EC 1.2.1.18). Catalysed by malonate-semialdehyde dehydrogenase (acetylating) / methylmalonate-semialdehyde dehydrogenase: NI25_25295.
- D-Fructose 6-phosphate <=> D-Fructose 1,6-bisphosphate. ATP + D-Fructose 6-phosphate <=> ADP + D-Fructose 1,6-bisphosphate (R00756, EC 2.7.1.11). Catalysed by ATP-dependent phosphofructokinase / diphosphate-dependent phosphofructokinase: NI25_12125, NI25_28580, NI25_33180.
- 2-Oxo-2,3-dihydrofuran-5-acetate <=> 3-Oxoadipate. 2-Oxo-2,3-dihydrofuran-5-acetate + H2O <=> 3-Oxoadipate (R02991, EC 3.1.1.24). Catalysed by 3-oxoadipate enol-lactonase: NI25_24755; 3-oxoadipate enol-lactonase / 4-carboxymuconolactone decarboxylase: NI25_04920, NI25_06330.
- Thiosulfate <=> Tetrathionate. 2 Thiosulfate + Decylubiquinone <=> Tetrathionate + Decylubiquinol (R07177, EC 1.8.5.2). Catalysed by thiosulfate dehydrogenase (quinone) large subunit: NI25_03675, NI25_14985.
- (Z)-But-2-ene-1,2,3-tricarboxylate <=> (2S,3R)-3-Hydroxybutane-1,2,3-tricarboxylate. (2S,3R)-3-Hydroxybutane-1,2,3-tricarboxylate <=> (Z)-But-2-ene-1,2,3-tricarboxylate + H2O (R04425, EC 4.2.1.99). Catalysed by aconitate hydratase A / 2-methylisocitrate dehydratase: acnA.
- Acetaldehyde <=> Acetate. Acetaldehyde + NAD+ + H2O <=> Acetate + NADH + H+ (R00710, EC 1.2.1.3). Catalysed by aldehyde dehydrogenase (NAD+): NI25_14340, NI25_17220, NI25_30650, NI25_36745.
- Acetaldehyde <=> Acetate. Acetaldehyde + NADP+ + H2O <=> Acetate + NADPH + H+ (R00711, EC 1.2.1.-). Catalysed by aldehyde dehydrogenase: NI25_33335.
- Glycolate <=> Glyoxylate. Glycolate + Oxygen <=> Glyoxylate + Hydrogen peroxide (R00475, EC 1.1.3.15). Catalysed by glycolate dehydrogenase FAD-linked subunit: NI25_24135.
- Glycolate <=> Glyoxylate. Glycolate + Acceptor <=> Glyoxylate + Reduced acceptor (R00476, EC 1.1.99.14). Catalysed by glycolate dehydrogenase FAD-linked subunit: NI25_24135.
- Fumarate + Acetoacetate <=> 4-Fumarylacetoacetate. Acetoacetate + Fumarate <=> 4-Fumarylacetoacetate + H2O (R01364, EC 3.7.1.2). Catalysed by fumarylacetoacetase: NI25_16150.
- (S)-Malate <=> Glyoxylate. (S)-Malate + CoA <=> Acetyl-CoA + H2O + Glyoxylate (R00472, EC 2.3.3.9). Catalysed by malate synthase: NI25_08175.
- Pyruvate <=> Phosphoenolpyruvate. ATP + Pyruvate <=> ADP + Phosphoenolpyruvate (R00200, EC 2.7.1.40). Catalysed by pyruvate kinase: NI25_12140, NI25_29095.
- Phosphoenolpyruvate <=> Enolpyruvoyl-2-diphospho-5'-guanosine. Phosphoenolpyruvate + GTP <=> Enolpyruvoyl-2-diphospho-5'-guanosine + Diphosphate (R12646, EC 2.7.7.105). Catalysed by 2-phospho-L-lactate/phosphoenolpyruvate guanylyltransferase: NI25_11405.
- Enolpyruvoyl-2-diphospho-5'-guanosine + 7,8-Didemethyl-8-hydroxy-5-deazariboflavin <=> Dehydro coenzyme F420-0. Enolpyruvoyl-2-diphospho-5'-guanosine + 7,8-Didemethyl-8-hydroxy-5-deazariboflavin <=> GMP + Dehydro coenzyme F420-0 (R12648, EC 2.7.8.28). Catalysed by LPPG:FO 2-phospho-L-lactate transferase: NI25_23610.
- Dehydro coenzyme F420-0 <=> Coenzyme F420-0. Coenzyme F420-0 + FMN <=> Dehydro coenzyme F420-0 + Reduced FMN (R12720, EC 1.3.8.17). Catalysed by dehydro coenzyme F420 reductase / coenzyme F420-0:L-glutamate ligase / coenzyme F420-1:gamma-L-glutamate ligase: NI25_23605.
- Pyruvate <=> Acetyl-CoA. Pyruvate + CoA + NAD+ <=> Acetyl-CoA + CO2 + NADH + H+ (R00209, EC 1.2.1.104). Catalysed by pyruvate dehydrogenase E1 component: NI25_27210, NI25_28255; dihydrolipoyl dehydrogenase: NI25_28270; pyruvate dehydrogenase E2 component (dihydrolipoyllysine-residue acetyltransferase): NI25_28265.
- Pyruvate <=> Acetyl-CoA. Acetyl-CoA + Formate <=> CoA + Pyruvate (R00212, EC 2.3.1.54). Catalysed by formate C-acetyltransferase: NI25_03705.
- Succinate semialdehyde <=> Succinate. Succinate semialdehyde + NAD+ + H2O <=> Succinate + NADH + H+ (R00713, EC 1.2.1.16). Catalysed by succinate-semialdehyde dehydrogenase / glutarate-semialdehyde dehydrogenase: gabD2, NI25_33230, NI25_34170.
- Succinate semialdehyde <=> Succinate. Succinate semialdehyde + NADP+ + H2O <=> Succinate + NADPH + H+ (R00714, EC 1.2.1.16, 1.2.1.79). Catalysed by succinate-semialdehyde dehydrogenase / glutarate-semialdehyde dehydrogenase: gabD2, NI25_33230, NI25_34170.
- (S)-3-Hydroxybutanoyl-CoA <=> Acetoacetyl-CoA. (S)-3-Hydroxybutanoyl-CoA + NADP+ <=> Acetoacetyl-CoA + NADPH + H+ (R01976, EC 1.1.1.157). Catalysed by 3-hydroxybutyryl-CoA dehydrogenase: NI25_06025, NI25_12310, NI25_18800, NI25_31220.
- Oxaloacetate <=> Phosphoenolpyruvate. GTP + Oxaloacetate <=> GDP + Phosphoenolpyruvate + CO2 (R00431, EC 4.1.1.32). Catalysed by phosphoenolpyruvate carboxykinase (GTP): NI25_14025.
- Oxaloacetate <=> Phosphoenolpyruvate. ITP + Oxaloacetate <=> IDP + Phosphoenolpyruvate + CO2 (R00726, EC 4.1.1.32). Catalysed by phosphoenolpyruvate carboxykinase (GTP): NI25_14025.
- Adipate semialdehyde <=> Adipate. Adipate semialdehyde + NADP+ + H2O <=> Adipate + NADPH + H+ (R05099, EC 1.2.1.4). Catalysed by NADP-dependent aldehyde dehydrogenase: NI25_29855.
- L-Glutamate <=> L-Glutamine. 2 L-Glutamate + NADP+ <=> L-Glutamine + 2-Oxoglutarate + NADPH + H+ (R00114, EC 1.4.1.13). Catalysed by glutamate synthase (NADPH) large chain: NI25_29035; glutamate synthase (NADPH) small chain: gltD.

The pathway described above: Microbial metabolism in diverse environments - Streptomyces sp. CCM_MD2014
KEGG pathway strd01120
Class: Pathway map
